One subsystem of iCN718 (mtefagh/sparseQFCA.jl), a genome-scale metabolic model of Acinetobacter baumannii AYE: 3 reactions and 8 genes.
The model file names no subsystems; reactions are grouped by the subsystem or pathway that their identifiers have in BiGG, VMH, KEGG or MetaCyc, so a group may be only a fragment of its pathway.

1. Cysteine synthase  Thiosulfate, EC 2.5.1.47, 2.5.1.49, 4.2.99.8
   O-Acetyl-L-serine [cytosol] + 2.22931e-16 2-Oxoglutarate [cytosol] + 2.025 H+ [extracellular space] + L-Homocysteine [cytosol] + 0.0221933 Indole [cytosol] + 27.5513 5-Phospho-alpha-D-ribose 1-diphosphate [cytosol] + 0.0221933 L-Serine [cytosol] + 27.5513 Uracil [cytosol] + 2.025 L-Valine [extracellular space] + 6.08402e-14 Xanthine [cytosol] + 0.0943813 D-Xylose [extracellular space] => 2.22931e-16 3-Methyl-2-oxobutanoate [cytosol] + O Acetyl L homoserine C6H11NO4 [cytosol] + L-Cysteine [cytosol] + 2.22931e-16 L-Glutamate [cytosol] + 0.0221933 H2O [cytosol] + 2.025 H+ [cytosol] + 27.5513 Diphosphate [cytosol] + 0.0221933 L-Tryptophan [cytosol] + 27.5513 UMP C9H11N2O9P [cytosol] + 2.025 L-Valine [cytosol] + 6.08402e-14 Xanthosine 5'-phosphate [cytosol] + 0.0943813 D-Xylulose 5-phosphate [cytosol]
   Genes: ABAYE_RS18340 and ABAYE_RS01840 and ABAYE_RS10020 and ABAYE_RS15190 and ABAYE_RS02960 and ABAYE_RS08425 and ABAYE_RS19265

2. Cysteine Desulfhydrase, EC 4.4.1.1, 4.4.1.28, 4.4.1.8
   L-Cysteine [cytosol] + 0.920246 H2O [cytosol] + 12.2312 H+ [extracellular space] + 0.079754 Indole [cytosol] + 18754.7 5-Phospho-alpha-D-ribose 1-diphosphate [cytosol] + 0.079754 L-Serine [cytosol] + 18753.5 Uracil [cytosol] + 12.2312 L-Valine [extracellular space] + 1.13904 Xanthine [cytosol] + 1.31591 D-Xylose [extracellular space] => Hydrogen sulfide [cytosol] + 12.2312 H+ [cytosol] + Ammonium [cytosol] + 18754.7 Diphosphate [cytosol] + Pyruvate [cytosol] + 0.079754 L-Tryptophan [cytosol] + 18753.5 UMP C9H11N2O9P [cytosol] + 12.2312 L-Valine [cytosol] + 1.13904 Xanthosine 5'-phosphate [cytosol] + 1.31591 D-Xylulose 5-phosphate [cytosol]
   Genes: ABAYE_RS02540 and ABAYE_RS10020 and ABAYE_RS15190 and ABAYE_RS08425 and ABAYE_RS19265

3. Cysteine synthase, EC 2.5.1.47, 2.5.1.65
   O-Acetyl-L-serine [cytosol] + Hydrogen sulfide [cytosol] + 14.9313 H+ [extracellular space] + 0.255975 Indole [cytosol] + 30.7233 5-Phospho-alpha-D-ribose 1-diphosphate [cytosol] + 0.255975 L-Serine [cytosol] + 30.3519 Uracil [cytosol] + 14.9313 L-Valine [extracellular space] + 0.371361 Xanthine [cytosol] + 266.184 D-Xylose [extracellular space] => Acetate [cytosol] + L-Cysteine [cytosol] + 0.255975 H2O [cytosol] + 15.9313 H+ [cytosol] + 30.7233 Diphosphate [cytosol] + 0.255975 L-Tryptophan [cytosol] + 30.3519 UMP C9H11N2O9P [cytosol] + 14.9313 L-Valine [cytosol] + 0.371361 Xanthosine 5'-phosphate [cytosol] + 266.184 D-Xylulose 5-phosphate [cytosol]
   Genes: ABAYE_RS18340 and ABAYE_RS10020 and ABAYE_RS15190 and ABAYE_RS08425 and ABAYE_RS19265

Subsystem: Cysteine Metabolism